Glutathione metabolism in Barnesiella intestinihominis (metagenomic species pangenome msp_0059)
Subsystem of Gut microbiome atlas model msp_0059, a genome-scale metabolic model of Barnesiella intestinihominis (metagenomic species pangenome msp_0059). It holds 6 reactions.
The model file names no subsystems; reactions are grouped by the subsystem or pathway that their identifiers have in BiGG, VMH, KEGG or MetaCyc, so a group may be only a fragment of its pathway.

- H2O + GSH ⇌ L-Glutamate + Cys-Gly in the cytosol. glutathione hydralase (periplasmic) (EC 2.3.2.2, 3.4.11.4), no gene assigned.
- H2O + Cys-Gly ⇌ Glycine + L-Cysteine in the cytosol. membrane alanyl aminopeptidase (EC 3.4.11.2, 3.4.11.1, 3.4.11.23, 3.4.13.3), no gene assigned.
- GSH + L-Amino acid ⇌ Cys-Gly + (5-L-Glutamyl)-L-amino acid in the cytosol. (5-Glutamyl)-peptide:amino-acid 5-glutamyltransferase (EC 2.3.2.2), no gene assigned.
- S-Adenosylmethioninamine + Cadaverine → H+ + 5-Methylthioadenosine + Aminopropylcadaverine in the cytosol. S-adenosylmethioninamine:cadaverine 3-aminopropyltransferase (EC 2.5.1.16), no gene assigned.
- H2O + 2'-Deoxyribonucleoside diphosphate + Tryparedoxin disulfide → 2 H+ + Ribonucleoside diphosphate + Tryparedoxin in the cytosol. 2'-deoxyribonucleoside-diphosphate:tryparedoxin-disulfide (EC 1.17.4.1), no gene assigned.
- TSH + Ribonucleoside diphosphate → H2O + TSST + 2'-Deoxyribonucleoside diphosphate in the cytosol. 2'-deoxyribonucleoside-diphosphate:trypanothione-disulfide (EC 1.17.4.1), no gene assigned.